Pathway: Chloroalkane and chloroalkene degradation - Burkholderia cepacia ATCC 25416
KEGG pathway bcep00625
Organism: Burkholderia cepacia ATCC 25416 (Prokaryotes > Bacteria > Betaproteobacteria > Burkholderia)
Projected from a reference pathway through KEGG orthologs, so not all of it need apply to this organism.
Class: Metabolism > Xenobiotics biodegradation and metabolism

Reactions
- Formaldehyde => Formate. Formaldehyde + NAD+ + H2O <=> Formate + NADH + H+ (R00604, EC 1.2.1.46). Catalysed by glutathione-independent formaldehyde dehydrogenase: APZ15_27435.
- 2-Chloroethanol => Chloroacetaldehyde. 2-Chloroethanol + 2 Ferricytochrome c <=> Chloroacetaldehyde + 2 Ferrocytochrome c + 2 H+ (R05285, EC 1.1.2.8). Catalysed by alcohol dehydrogenase (cytochrome c): APZ15_22225.
- Chloroacetaldehyde => Chloroacetic acid. Chloroacetaldehyde + NAD+ + H2O <=> Chloroacetic acid + NADH + H+ (R05286, EC 1.2.1.3). Catalysed by aldehyde dehydrogenase (NAD+): APZ15_13655, APZ15_17385, APZ15_23675, APZ15_27040, APZ15_33755, APZ15_34880, APZ15_38300.
- Chloroacetic acid => Glycolate. Chloroacetic acid + H2O <=> Glycolate + Hydrochloric acid (R05287, EC 3.8.1.2, 3.8.1.3). Catalysed by 2-haloacid dehalogenase: APZ15_15220, APZ15_18945, APZ15_34830, APZ15_38250; haloacetate dehalogenase: APZ15_02725, APZ15_36080.
- trans-3-Chloro-2-propene-1-ol => trans-3-Chloroallyl aldehyde. trans-3-Chloro-2-propene-1-ol + NAD+ <=> trans-3-Chloroallyl aldehyde + NADH + H+ (R05233, EC 1.1.1.1). Catalysed by S-(hydroxymethyl)glutathione dehydrogenase / alcohol dehydrogenase: APZ15_00920; alcohol dehydrogenase, propanol-preferring: APZ15_31450, APZ15_32720.
- trans-3-Chloroallyl aldehyde => trans-3-Chloroacrylic acid. trans-3-Chloroallyl aldehyde + H2O <=> trans-3-Chloroacrylic acid + 2 H+ (R05237, EC 1.2.1.3). Catalysed by aldehyde dehydrogenase (NAD+): APZ15_13655, APZ15_17385, APZ15_23675, APZ15_27040, APZ15_33755, APZ15_34880, APZ15_38300.
- cis-3-Chloro-2-propene-1-ol => cis-3-Chloroallyl aldehyde. cis-3-Chloro-2-propene-1-ol + NAD+ <=> cis-3-Chloroallyl aldehyde + NADH + H+ (R05234, EC 1.1.1.1). Catalysed by S-(hydroxymethyl)glutathione dehydrogenase / alcohol dehydrogenase: APZ15_00920; alcohol dehydrogenase, propanol-preferring: APZ15_31450, APZ15_32720.
- cis-3-Chloroallyl aldehyde => cis-3-Chloroacrylic acid. cis-3-Chloroallyl aldehyde + H2O <=> cis-3-Chloroacrylic acid + 2 H+ (R05238, EC 1.2.1.3). Catalysed by aldehyde dehydrogenase (NAD+): APZ15_13655, APZ15_17385, APZ15_23675, APZ15_27040, APZ15_33755, APZ15_34880, APZ15_38300.
